glucose and glucose-1-phosphate degradation in Roseicyclus elongatus
Subsystem of Roseibacterium-elongatum (paromita98/RECONSTRUCTION-OF-GENOME-SCALE-METABOLIC-MODEL), a genome-scale metabolic model of Roseicyclus elongatus. It holds 8 reactions and 2 genes.

- D-Glucose + ATP → H+ + ADP + D-glucose-6-phosphate in the cytosol. ATP:D-glucose 6-phosphotransferase (EC 2.7.1.1, 2.7.1.2), no gene assigned.
- Glucose-1-phosphate ⇌ D-glucose-6-phosphate in the cytosol. alpha-D-Glucose 1-phosphate 1,6-phosphomutase (EC 5.4.2.2, 2.7.5.1), encoded by NZ_CP004372_1_2192197_2190839.
- Ribose 1-phosphate ⇌ ribose-5-phosphate in the cytosol. D-Ribose 1,5-phosphomutase (EC 5.4.2.2, 2.7.5.1), encoded by NZ_CP004372_1_2192197_2190839 or NZ_CP004372_1_3513180_3512005.
- beta-D-Glucose + ATP → H+ + ADP + beta-D-Glucose 6-phosphate in the cytosol. ATP:beta-D-glucose 6-phosphotransferase (EC 2.7.1.1, 2.7.1.2), no gene assigned.
- Glucose-1-phosphate ⇌ beta-D-Glucose 6-phosphate in the cytosol. alpha-D-glucose 1,6-phosphomutase (EC 5.4.2.2, 2.7.5.1), encoded by NZ_CP004372_1_2192197_2190839.
- alpha-D-Hexose 1-phosphate ⇌ alpha-D-Hexose 6-phosphate in the cytosol. alpha-D-Hexose 1-phosphate 1,6-phosphomutase (EC 5.4.2.2, 2.7.5.1), encoded by NZ_CP004372_1_2192197_2190839.
- Ribose 1-phosphate ⇌ alpha-D-Ribose 5-phosphate in the cytosol. D-Ribose 1,5-phosphomutase (EC 5.4.2.2, 2.7.5.1), encoded by NZ_CP004372_1_2192197_2190839 or NZ_CP004372_1_3513180_3512005.
- ATP + ALPHA-D-GLUCOSE → H+ + ADP + 6-O-phosphonato-alpha-D-glucopyranose in the cytosol. ATP:alpha-D-glucose 6-phosphotransferase (EC 2.7.1.1, 2.7.1.2), no gene assigned.